Transport, extracellular in Cutibacterium acnes HL059PA1 (part 3 of 3)
Subsystem of AGORA2 Cutibacterium acnes HL059PA1, a genome-scale metabolic model of Cutibacterium acnes HL059PA1, version 2.01. It holds 462 reactions and 116 genes.

reaction | equation | compartment | EC | gene rule | PMID
Nicotinic acid transport by proton symport reversible | H+ [cytosol] + Nicotinate [cytosol] <-> H+ [extracellular space] + Nicotinate [extracellular space] | several | - | - | -
Sodium Proton Antiporter (H:Na Is 1:1) | H+ [extracellular space] + Sodium [cytosol] <-> H+ [cytosol] + Sodium [extracellular space] | several | - | HMPREF9589_RS03195 | -
Transport of Ammonium ion | Ammonium [extracellular space] <-> Ammonium [cytosol] | several | 3.2.1.18 | - | -
nitrate transport in via nitrite antiport | Nitrite [cytosol] + Nitrate [extracellular space] -> Nitrite [extracellular space] + Nitrate [cytosol] | several | - | 765091.3.1991_11.peg | -
transport of D-Glucuronate Nisoldipine (M5) Glucuronide | Nisoldipine (M5) Glucuronide [extracellular space] -> Nisoldipine (M5) Glucuronide [cytosol] | several | - | 765091.3.1444_58.peg | -
beta-glucuronidase reaction product export Nisoldipine (M5) | Nisoldipine (M5) [cytosol] -> Nisoldipine (M5) [extracellular space] | several | - | - | -
transport of D-Glucuronate Norverapamil Glucuronide | Norverapamil Glucuronide [extracellular space] -> Norverapamil Glucuronide [cytosol] | several | - | 765091.3.1444_58.peg | -
beta-glucuronidase reaction product export Norverapamil | Norverapamil [cytosol] -> Norverapamil [extracellular space] | several | - | - | -
transport of D-Glucuronate N-Hydroxylated Phenacetin Glucuronide | N-Hydroxylated Phenacetin Glucuronide [extracellular space] -> N-Hydroxylated Phenacetin Glucuronide [cytosol] | several | - | 765091.3.1444_58.peg | -
beta-glucuronidase reaction product export N-Hydroxylated Phenacetin | N-Hydroxylated Phenacetin [cytosol] -> N-Hydroxylated Phenacetin [extracellular space] | several | - | - | -
O2 transport in via diffusion | O2 [extracellular space] -> O2 [cytosol] | several | - | - | -
transport of D-Glucuronate O-Desmethylepigalantamine Glucuronide | O-Desmethylepigalantamine Glucuronide [extracellular space] -> O-Desmethylepigalantamine Glucuronide [cytosol] | several | - | 765091.3.1444_58.peg | -
beta-glucuronidase reaction product export O-Desmethylepigalantamine | O-Desmethylepigalantamine [cytosol] -> O-Desmethylepigalantamine [extracellular space] | several | - | - | -
transport of D-Glucuronate O-Desmethylgalantamine Glucuronide | O-Desmethylgalantamine Glucuronide [extracellular space] -> O-Desmethylgalantamine Glucuronide [cytosol] | several | - | 765091.3.1444_58.peg | -
beta-glucuronidase reaction product export O-Desmethylgalantamine | O-Desmethylgalantamine [cytosol] -> O-Desmethylgalantamine [extracellular space] | several | - | - | -
transport of D-Glucuronate Etravarine Monohydroxylated Glucuronide (M7) | Etravarine Monohydroxylated Glucuronide (M7) [extracellular space] -> Etravarine Monohydroxylated Glucuronide (M7) [cytosol] | several | - | 765091.3.1444_58.peg | -
beta-glucuronidase reaction product export Etravarine Monohydroxylated (M1  M2  M3) | Etravarine Monohydroxylated (M1, M2, M3) [cytosol] -> Etravarine Monohydroxylated (M1, M2, M3) [extracellular space] | several | - | - | -
transport of D-Glucuronate Phenobarbital O-Glucuronide | Phenobarbital O-Glucuronide [extracellular space] -> Phenobarbital O-Glucuronide [cytosol] | several | - | 765091.3.1444_58.peg | -
beta-glucuronidase reaction product export P-Hydroxyphenobarbital | P-Hydroxyphenobarbital [cytosol] -> P-Hydroxyphenobarbital [extracellular space] | several | - | - | -
Oxalate secretion by diffusion | oxalate(2-) [cytosol] -> oxalate(2-) [extracellular space] | several | - | - | -
Lead (Pb+2) ABC transporter | ATP [cytosol] + H2O [cytosol] + Lead [cytosol] -> ADP [cytosol] + H+ [cytosol] + Lead [extracellular space] + phosphate [cytosol] | several | - | HMPREF9589_RS10730 or HMPREF9589_RS00635 | -
L-phenylalanine reversible transport via proton symport | H+ [extracellular space] + L-phenylalanine [extracellular space] <-> H+ [cytosol] + L-phenylalanine [cytosol] | several | - | 765091.3.1031_17.peg or 765091.3.201_17.peg | -
transport of D-Glucuronate 3-(3-hydroxyphenyl)propionate glucuronide | 3-(3-Hydroxyphenyl)Propionate Glucuronide [extracellular space] -> 3-(3-Hydroxyphenyl)Propionate Glucuronide [cytosol] | several | - | 765091.3.1444_58.peg | -
beta-glucuronidase reaction product export 3-(3-hydroxyphenyl)propionate | p-hydroxyphenylpropionic acid [cytosol] -> p-hydroxyphenylpropionic acid [extracellular space] | several | - | - | -
transport of D-Glucuronate Phenacetin Glucuronide | Phenacetin Glucuronide [extracellular space] -> Phenacetin Glucuronide [cytosol] | several | - | 765091.3.1444_58.peg | -
pimelate transport via diffusion, reversible | Pimelate [extracellular space] <-> Pimelate [cytosol] | several | - | - | -
phosphate transport via ABC system | ATP [cytosol] + H2O [cytosol] + phosphate [extracellular space] -> ADP [cytosol] + H+ [cytosol] + 2 phosphate [cytosol] | several | 3.6.3.27 | HMPREF9589_RS02695 and HMPREF9589_RS02700 and HMPREF9589_RS02705 and HMPREF9589_RS02690 | -
Transport of Orthophosphate | H+ [extracellular space] + phosphate [extracellular space] <-> H+ [cytosol] + phosphate [cytosol] | several | 3.2.1.18 | HMPREF9589_RS10175 | -
Pantothenate sodium symporter | Sodium [extracellular space] + (R)-Pantothenate [extracellular space] -> Sodium [cytosol] + (R)-Pantothenate [cytosol] | several | - | - | -
Propionate transport via proton symport reversible | H+ [cytosol] + Propionate [cytosol] <-> H+ [extracellular space] + Propionate [extracellular space] | several | - | - | -
Diphosphate exporter | Diphosphate [cytosol] -> Diphosphate [extracellular space] | several | - | HMPREF9589_RS10175 | -
transport of D-Glucuronate Probenecid Acyl Beta-D-Glucuronide | Probenecid Acyl Beta-D-Glucuronide [extracellular space] -> Probenecid Acyl Beta-D-Glucuronide [cytosol] | several | - | 765091.3.1444_58.peg | -
beta-glucuronidase reaction product export Probenecid | Probenecid [cytosol] -> Probenecid [extracellular space] | several | - | - | -
transport of D-Glucuronate Prontosil Glucuronide | Prontosil Glucuronide [extracellular space] -> Prontosil Glucuronide [cytosol] | several | - | 765091.3.1444_58.peg | -
beta-glucuronidase reaction product export Prontosil | Prontosil [cytosol] -> Prontosil [extracellular space] | several | - | - | -
transport of D-Glucuronate Propranolol Glucuronide | Propranolol Glucuronide [extracellular space] -> Propranolol Glucuronide [cytosol] | several | - | 765091.3.1444_58.peg | -
beta-glucuronidase reaction product export Propranolol | Propranolol [cytosol] -> Propranolol [extracellular space] | several | - | - | -
L-proline transport via ABC system | ATP [cytosol] + H2O [cytosol] + L-proline [extracellular space] -> ADP [cytosol] + H+ [cytosol] + phosphate [cytosol] + L-proline [cytosol] | several | - | (HMPREF9589_RS09040 or HMPREF9589_RS02400) or HMPREF9589_RS02415 | -
transport of D-Glucuronate Paroxetine Mii Glucuronide | Paroxetine Mii Glucuronide [extracellular space] -> Paroxetine Mii Glucuronide [cytosol] | several | - | 765091.3.1444_58.peg | -
beta-glucuronidase reaction product export Paroxetine Mii | Paroxetine Mii [cytosol] -> Paroxetine Mii [extracellular space] | several | - | - | -
transport of D-Glucuronate Paroxetine Mi Glucuronide | Paroxetine Mi Glucuronide [extracellular space] -> Paroxetine Mi Glucuronide [cytosol] | several | - | 765091.3.1444_58.peg | -
beta-glucuronidase reaction product export Paroxetine Mi | Paroxetine Mi [cytosol] -> Paroxetine Mi [extracellular space] | several | - | - | -
transport of D-Glucuronate pitavastatin-glucuronide | pitavastatin-glucuronide [extracellular space] -> pitavastatin-glucuronide [cytosol] | several | - | 765091.3.1444_58.peg | -
beta-glucuronidase reaction product export pitavastatin | pitavastatin [cytosol] -> pitavastatin [extracellular space] | several | - | - | -
transport of D-Glucuronate pravastatin glucuronide | pravastatin glucuronide [extracellular space] -> pravastatin glucuronide [cytosol] | several | - | 765091.3.1444_58.peg | -
beta-glucuronidase reaction product export pravastatin | pravastatin [cytosol] -> pravastatin [extracellular space] | several | - | - | -
Pyridoxine transport via ECF transporter | ATP [cytosol] + H2O [cytosol] + Pyridoxine [extracellular space] -> ADP [cytosol] + H+ [cytosol] + phosphate [cytosol] + Pyridoxine [cytosol] | several | - | - | -
transport of D-Glucuronate Lactam N-Glucuronide Of R406 | Lactam N-Glucuronide Of R406 [extracellular space] -> Lactam N-Glucuronide Of R406 [cytosol] | several | - | 765091.3.1444_58.peg | -
beta-glucuronidase reaction product export R406 | R406 [cytosol] -> R406 [extracellular space] | several | - | - | -
transport of D-Glucuronate Glucuronide R529 | Glucuronide R529 [extracellular space] -> Glucuronide R529 [cytosol] | several | - | 765091.3.1444_58.peg | -
beta-glucuronidase reaction product export R529 | R529 [cytosol] -> R529 [extracellular space] | several | - | - | -
Transport of regorafenib-glucuronide | regorafenib-N-ß-glucuronide [extracellular space] -> regorafenib-N-ß-glucuronide [cytosol] | several | - | 765091.3.1444_58.peg | -
beta-glucuronidase reaction product export regorafenib | Regorafenib [cytosol] -> Regorafenib [extracellular space] | several | - | - | -
transport of D-Glucuronate Repaglinide Acyl-Beta-D-Glucuronide | Repaglinide Acyl-Beta-D-Glucuronide [extracellular space] -> Repaglinide Acyl-Beta-D-Glucuronide [cytosol] | several | - | 765091.3.1444_58.peg | -
beta-glucuronidase reaction product export Repaglinide | Repaglinide [cytosol] -> Repaglinide [extracellular space] | several | - | - | -
transport of D-Glucuronate SKF 104557 Carbamyl Glucuronide | SKF 104557 Carbamyl Glucuronide [extracellular space] -> SKF 104557 Carbamyl Glucuronide [cytosol] | several | - | 765091.3.1444_58.peg | -
beta-glucuronidase reaction product export SKF 104557  (N-Despropyl Ropinirole) | SKF 104557 (N-Despropyl Ropinirole) [cytosol] -> SKF 104557 (N-Despropyl Ropinirole) [extracellular space] | several | - | - | -
transport of D-Glucuronate SKF 96990 Glucuronide | SKF 96990 Glucuronide [extracellular space] -> SKF 96990 Glucuronide [cytosol] | several | - | 765091.3.1444_58.peg | -
beta-glucuronidase reaction product export SKF 96990 | SKF 96990 [cytosol] -> SKF 96990 [extracellular space] | several | - | - | -
transport of D-Glucuronate SKF 89124 Glucuronide | SKF 89124 Glucuronide [extracellular space] -> SKF 89124 Glucuronide [cytosol] | several | - | 765091.3.1444_58.peg | -
beta-glucuronidase reaction product export Hydroxy Ropinirole | Hydroxy Ropinirole [cytosol] -> Hydroxy Ropinirole [extracellular space] | several | - | - | -
transport of D-Glucuronate rosuvastatin-glucuronide | rosuvastatin-glucuronide [extracellular space] -> rosuvastatin-glucuronide [cytosol] | several | - | 765091.3.1444_58.peg | -
beta-glucuronidase reaction product export rosuvastatin | rosuvastatin [cytosol] -> rosuvastatin [extracellular space] | several | - | - | -
transport of D-Glucuronate R-6-Hydroxywarfarin Glucuronate | R-6-Hydroxywarfarin Glucuronate [extracellular space] -> R-6-Hydroxywarfarin Glucuronate [cytosol] | several | - | 765091.3.1444_58.peg | -
beta-glucuronidase reaction product export R-6-Hydroxywarfarin | R-6-Hydroxywarfarin [cytosol] -> R-6-Hydroxywarfarin [extracellular space] | several | - | - | -
transport of D-Glucuronate R-7-Hydroxy Warfarin Glucuronate | R-7-Hydroxy Warfarin Glucuronate [extracellular space] -> R-7-Hydroxy Warfarin Glucuronate [cytosol] | several | - | 765091.3.1444_58.peg | -
beta-glucuronidase reaction product export R-7-Hydroxywarfarin | R-7-Hydroxywarfarin [cytosol] -> R-7-Hydroxywarfarin [extracellular space] | several | - | - | -
transport of D-Glucuronate R-8-Hydroxywarfarin Glucuronate | R-8-Hydroxywarfarin Glucuronate [extracellular space] -> R-8-Hydroxywarfarin Glucuronate [cytosol] | several | - | 765091.3.1444_58.peg | -
beta-glucuronidase reaction product export R-8-Hydroxywarfarin | R-8-Hydroxywarfarin [cytosol] -> R-8-Hydroxywarfarin [extracellular space] | several | - | - | -
salicin transport via PEP:Pyr PTS | Phosphoenolpyruvate [cytosol] + Salicin [extracellular space] -> Pyruvate [cytosol] + Salicin 6-phosphate [cytosol] | several | - | unknown gene and HMPREF9589_RS06530 and HMPREF9589_RS06530 and HMPREF9589_RS02640 and HMPREF9589_RS06530 | -
D sorbitol transport via PEPPyr PTS | Phosphoenolpyruvate [cytosol] + D-glucitol [extracellular space] -> Pyruvate [cytosol] + D-Sorbitol 6-phosphate [cytosol] | several | - | HMPREF9589_RS02640 and HMPREF9589_RS09070 and unknown gene and HMPREF9589_RS09075 and (HMPREF9589_RS02620 or HMPREF9589_RS09080) | -
beta-glucuronidase reaction product export Sb-611855 (Intermediate Of M3) | Sb-611855 (Intermediate Of M3) [cytosol] -> Sb-611855 (Intermediate Of M3) [extracellular space] | several | - | - | -
beta-glucuronidase reaction product export Sb_Y (Intermediate Of M4) | Sb_Y (Intermediate Of M4) [cytosol] -> Sb_Y (Intermediate Of M4) [extracellular space] | several | - | - | -
transport of D-Glucuronate SCH 488128 | SCH 488128 [extracellular space] -> SCH 488128 [cytosol] | several | - | 765091.3.1444_58.peg | -
transport of D-Glucuronate SCH 57871 Glucuronide | SCH 57871 Glucuronide [extracellular space] -> SCH 57871 Glucuronide [cytosol] | several | - | 765091.3.1444_58.peg | -
beta-glucuronidase reaction product export SCH 57871 | SCH 57871 [cytosol] -> SCH 57871 [extracellular space] | several | - | - | -
transport of D-Glucuronate Nw 1689 Acyl Glucuronide | Nw 1689 Acyl Glucuronide [extracellular space] -> Nw 1689 Acyl Glucuronide [cytosol] | several | - | 765091.3.1444_58.peg | -
beta-glucuronidase reaction product export Nw 1689 (N-Dealkylated Safinamide) | Nw 1689 (N-Dealkylated Safinamide) [cytosol] -> Nw 1689 (N-Dealkylated Safinamide) [extracellular space] | several | - | - | -
transport of D-Glucuronate Sulfathiazole Glucuronide | Sulfathiazole Glucuronide [extracellular space] -> Sulfathiazole Glucuronide [cytosol] | several | - | 765091.3.1444_58.peg | -
beta-glucuronidase reaction product export Sulfathiazole | Sulfathiazole [cytosol] -> Sulfathiazole [extracellular space] | several | - | - | -
transport of D-Glucuronate simvastatin-acyl-glucuronide | simvastatin-acyl-glucuronide [extracellular space] -> simvastatin-acyl-glucuronide [cytosol] | several | - | 765091.3.1444_58.peg | -
transport of D-Glucuronate 2-Sulfamoylacetylphenol Glucuronide | 2-Sulfamoylacetylphenol Glucuronide [extracellular space] -> 2-Sulfamoylacetylphenol Glucuronide [cytosol] | several | - | 765091.3.1444_58.peg | -
beta-glucuronidase reaction product export 2-Sulfamoylacetylphenol | 2-Sulfamoylacetylphenol [cytosol] -> 2-Sulfamoylacetylphenol [extracellular space] | several | - | - | -
beta-glucuronidase reaction product export simvastatin dihydroxy acid form | simvastatin dihydroxy acid form [cytosol] -> simvastatin dihydroxy acid form [extracellular space] | several | - | - | -
transport of D-Glucuronate SN38 glucuronide | SN38 glucuronide [extracellular space] -> SN38 glucuronide [cytosol] | several | - | 765091.3.1444_58.peg | -
beta-glucuronidase reaction product export SN-38 (active metabolite of irinotecan) | SN-38 [cytosol] -> SN-38 [extracellular space] | several | - | - | -
sulfate transport in via proton symport | H+ [extracellular space] + sulfate [extracellular space] <-> H+ [cytosol] + sulfate [cytosol] | several | - | - | -
spermidine transport via ABC system | ATP [cytosol] + H2O [cytosol] + Spermidine [extracellular space] -> ADP [cytosol] + H+ [cytosol] + phosphate [cytosol] + Spermidine [cytosol] | several | 3.6.3.31 | - | -
transport of D-Glucuronate Sulfinpyrazone Glucuronide | Sulfinpyrazone Glucuronide [extracellular space] -> Sulfinpyrazone Glucuronide [cytosol] | several | - | 765091.3.1444_58.peg | -
transport of D-Glucuronate Sulfinpyrazone Sulfone Glucuronide | Sulfinpyrazone Sulfone Glucuronide [extracellular space] -> Sulfinpyrazone Sulfone Glucuronide [cytosol] | several | - | 765091.3.1444_58.peg | -
beta-glucuronidase reaction product export Sulfinpyrazone Sulfone | Sulfinpyrazone Sulfone [cytosol] -> Sulfinpyrazone Sulfone [extracellular space] | several | - | - | -
beta-glucuronidase reaction product export Sulfinpyrazone | Sulfinpyrazone [cytosol] -> Sulfinpyrazone [extracellular space] | several | - | - | -
transport of D-Glucuronate Sitagliptin M3 (Ether Glucuronide Conjugate Of A Hydroxylated Derivative) | Sitagliptin M3 (Ether Glucuronide Conjugate Of A Hydroxylated Derivative) [extracellular space] -> Sitagliptin M3 (Ether Glucuronide Conjugate Of A Hydroxylated Derivative) [cytosol] | several | - | 765091.3.1444_58.peg | -
transport of D-Glucuronate Sitagliptin M4 (N-Carbomyl Glucuronide Conjugate) | Sitagliptin M4 (N-Carbomyl Glucuronide Conjugate) [extracellular space] -> Sitagliptin M4 (N-Carbomyl Glucuronide Conjugate) [cytosol] | several | - | 765091.3.1444_58.peg | -
beta-glucuronidase reaction product export Sitagliptin | Sitagliptin [cytosol] -> Sitagliptin [extracellular space] | several | - | - | -
succinate transport via proton symport | H+ [extracellular space] + Succinate [extracellular space] <-> H+ [cytosol] + Succinate [cytosol] | several | - | - | -
sucrose transport via PEP:Pyr PTS | Phosphoenolpyruvate [cytosol] + Sucrose [extracellular space] -> Pyruvate [cytosol] + Sucrose 6-phosphate [cytosol] | several | 2.7.1.69 | unknown genes and HMPREF9589_RS02640 and unknown gene | -
transport of D-Glucuronate S-4-Hydroxywarfarin Glucuronate | S-4-Hydroxywarfarin Glucuronate [extracellular space] -> S-4-Hydroxywarfarin Glucuronate [cytosol] | several | - | 765091.3.1444_58.peg | -
beta-glucuronidase reaction product export S-4-Hydroxywarfarin | S-4-Hydroxywarfarin [cytosol] -> S-4-Hydroxywarfarin [extracellular space] | several | - | - | -
transport of D-Glucuronate S-6-Hydroxywarfarin Glucuronate | S-6-Hydroxywarfarin Glucuronate [extracellular space] -> S-6-Hydroxywarfarin Glucuronate [cytosol] | several | - | 765091.3.1444_58.peg | -
beta-glucuronidase reaction product export S-6-Hydroxywarfarin | S-6-Hydroxywarfarin [cytosol] -> S-6-Hydroxywarfarin [extracellular space] | several | - | - | -
transport of D-Glucuronate N-(2-Methyl-3-Chlorophenyl)-Anthranilic Acid | N-(2-Methyl-3-Chlorophenyl)-Anthranilic Acid [extracellular space] -> N-(2-Methyl-3-Chlorophenyl)-Anthranilic Acid [cytosol] | several | - | 765091.3.1444_58.peg | -
transport of D-Glucuronate Troglitazone Glucuronide | Troglitazone Glucuronide [extracellular space] -> Troglitazone Glucuronide [cytosol] | several | - | 765091.3.1444_58.peg | -
beta-glucuronidase reaction product export Troglitazone | Troglitazone [cytosol] -> Troglitazone [extracellular space] | several | - | - | -
Thiamine Transport in via Proton Antiport | H+ [cytosol] + Thiamin [extracellular space] <-> H+ [extracellular space] + Thiamin [cytosol] | several | - | HMPREF9589_RS10895 | -
beta-glucuronidase reaction product export thiomethyl-sulphoxide-conjugate-acetaminophen | thiomethyl-sulphoxide-conjugate-acetaminophen [cytosol] -> thiomethyl-sulphoxide-conjugate-acetaminophen [extracellular space] | several | - | - | -
beta-glucuronidase reaction product export Tolfenamic Acid 1A | Tolfenamic Acid 1A [cytosol] -> Tolfenamic Acid 1A [extracellular space] | several | - | - | -
beta-glucuronidase reaction product export Tolfenamic Acid 1B | Tolfenamic Acid 1B [cytosol] -> Tolfenamic Acid 1B [extracellular space] | several | - | - | -
beta-glucuronidase reaction product export Tolfenamic Acid 1X | Tolfenamic Acid 1X [cytosol] -> Tolfenamic Acid 1X [extracellular space] | several | - | - | -
beta-glucuronidase reaction product export Tolfenamic Acid 2A | Tolfenamic Acid 2A [cytosol] -> Tolfenamic Acid 2A [extracellular space] | several | - | - | -
beta-glucuronidase reaction product export Tolfenamic Acid 2 | Tolfenamic Acid 2 [cytosol] -> Tolfenamic Acid 2 [extracellular space] | several | - | - | -
beta-glucuronidase reaction product export Tolfenamic Acid 3 | Tolfenamic Acid 3 [cytosol] -> Tolfenamic Acid 3 [extracellular space] | several | - | - | -
beta-glucuronidase reaction product export Tolfenamic Acid 4 | Tolfenamic Acid 4 [cytosol] -> Tolfenamic Acid 4 [extracellular space] | several | - | - | -
transport of D-Glucuronate N-(2-Hydroxymethyl-3-Chlorophenyl)-Anthranilic Acid | N-(2-Hydroxymethyl-3-Chlorophenyl)-Anthranilic Acid [extracellular space] -> N-(2-Hydroxymethyl-3-Chlorophenyl)-Anthranilic Acid [cytosol] | several | - | 765091.3.1444_58.peg | -
transport of D-Glucuronate N-(2-Hydroxymethyl-3-Chloro-4-Hydroxyphenyl)-Anthranilic Acid | N-(2-Hydroxymethyl-3-Chloro-4-Hydroxyphenyl)-Anthranilic Acid [extracellular space] -> N-(2-Hydroxymethyl-3-Chloro-4-Hydroxyphenyl)-Anthranilic Acid [cytosol] | several | - | 765091.3.1444_58.peg | -
transport of D-Glucuronate N-(2-Formyl-3-Chlorophenyl) Anthranilic Acid | N-(2-Formyl-3-Chlorophenyl) Anthranilic Acid [extracellular space] -> N-(2-Formyl-3-Chlorophenyl) Anthranilic Acid [cytosol] | several | - | 765091.3.1444_58.peg | -
transport of D-Glucuronate Tolfenamic Acid M4A | Tolfenamic Acid M4A [extracellular space] -> Tolfenamic Acid M4A [cytosol] | several | - | 765091.3.1444_58.peg | -
transport of D-Glucuronate N-(2-Methyl-3- Chloro-4-Hydroxyphenyl)-Anthranilic Acid | N-(2-Methyl-3- Chloro-4-Hydroxyphenyl)-Anthranilic Acid [extracellular space] -> N-(2-Methyl-3- Chloro-4-Hydroxyphenyl)-Anthranilic Acid [cytosol] | several | - | 765091.3.1444_58.peg | -
transport of D-Glucuronate Tolfenamic Acid M5A | Tolfenamic Acid M5A [extracellular space] -> Tolfenamic Acid M5A [cytosol] | several | - | 765091.3.1444_58.peg | -
transport of D-Glucuronate Tolfenamic Acid M5B | Tolfenamic Acid M5B [extracellular space] -> Tolfenamic Acid M5B [cytosol] | several | - | 765091.3.1444_58.peg | -
transport of D-Glucuronate N-(2-Carboxy-3-Chlorophenyl)-Anthranilic Acid | N-(2-Carboxy-3-Chlorophenyl)-Anthranilic Acid [extracellular space] -> N-(2-Carboxy-3-Chlorophenyl)-Anthranilic Acid [cytosol] | several | - | 765091.3.1444_58.peg | -
transport of D-Glucuronate N-(2-Methyl-3-Chloro-4-Metoxyphenyl)-Anthranilic Acid | N-(2-Methyl-3-Chloro-4-Metoxyphenyl)-Anthranilic Acid [extracellular space] -> N-(2-Methyl-3-Chloro-4-Metoxyphenyl)-Anthranilic Acid [cytosol] | several | - | 765091.3.1444_58.peg | -
beta-glucuronidase reaction product export Tolfenamic Acid | Tolfenamic Acid [cytosol] -> Tolfenamic Acid [extracellular space] | several | - | - | -
transport of D-Glucuronate Telmisartan Glucuronide | Telmisartan Glucuronide [extracellular space] -> Telmisartan Glucuronide [cytosol] | several | - | 765091.3.1444_58.peg | -
beta-glucuronidase reaction product export Telmisartan | Telmisartan [cytosol] -> Telmisartan [extracellular space] | several | - | - | -
beta-glucuronidase reaction product export thiomethyl-conjugate-acetaminophen | thiomethyl-conjugate-acetaminophen [cytosol] -> thiomethyl-conjugate-acetaminophen [extracellular space] | several | - | - | -
transport of D-Glucuronate Tolcapone N-Acetyl Amino Glucuronide | Tolcapone N-Acetyl Amino Glucuronide [extracellular space] -> Tolcapone N-Acetyl Amino Glucuronide [cytosol] | several | - | 765091.3.1444_58.peg | -
beta-glucuronidase reaction product export Tolcapone N-Acetyl Amino Metabolite | Tolcapone N-Acetyl Amino Metabolite [cytosol] -> Tolcapone N-Acetyl Amino Metabolite [extracellular space] | several | - | - | -
transport of D-Glucuronate Tolcapone Amine Glucuronide | Tolcapone Amine Glucuronide [extracellular space] -> Tolcapone Amine Glucuronide [cytosol] | several | - | 765091.3.1444_58.peg | -
beta-glucuronidase reaction product export Tolcapone Amine Derivative | Tolcapone Amine Derivative [cytosol] -> Tolcapone Amine Derivative [extracellular space] | several | - | - | -
transport of D-Glucuronate Tolcapone 3-Beta-D-Glucuronide | Tolcapone 3-Beta-D-Glucuronide [extracellular space] -> Tolcapone 3-Beta-D-Glucuronide [cytosol] | several | - | 765091.3.1444_58.peg | -
beta-glucuronidase reaction product export Tolcapone?è | Tolcapone [cytosol] -> Tolcapone [extracellular space] | several | - | - | -
beta-glucuronidase reaction product export Tempol Hydroxylamine | Tempol Hydroxylamine [cytosol] -> Tempol Hydroxylamine [extracellular space] | several | - | - | -
transport of D-Glucuronate Tempol 1-O-Glucuronide And 4-O-Glucoside | Tempol 1-O-Glucuronide And 4-O-Glucoside [extracellular space] -> Tempol 1-O-Glucuronide And 4-O-Glucoside [cytosol] | several | - | 765091.3.1444_58.peg | -
transport of D-Glucuronate Tempol 4-O-Glucuronide | Tempol 4-O-Glucuronide [extracellular space] -> Tempol 4-O-Glucuronide [cytosol] | several | - | 765091.3.1444_58.peg | -
beta-glucuronidase reaction product export Tempol 4-O-Glucoside | Tempol 4-O-Glucoside [cytosol] -> Tempol 4-O-Glucoside [extracellular space] | several | - | - | -
trehalose transport via PEP:Pyr PTS | Phosphoenolpyruvate [cytosol] + Trehalose [extracellular space] -> Pyruvate [cytosol] + alpha,alpha-Trehalose 6-phosphate [cytosol] | several | 2.7.1.69 | unknown gene and HMPREF9589_RS02640 and unknown genes | -
L-tryptophan reversible transport via proton symport | H+ [extracellular space] + L-tryptophan [extracellular space] <-> H+ [cytosol] + L-tryptophan [cytosol] | several | - | 765091.3.1031_17.peg or 765091.3.201_17.peg | -
transport of D-Glucuronate thiomethyl-sulphoxide-acetaminophen-glucuronide | thiomethyl-sulphoxide-acetaminophen-glucuronide [extracellular space] -> thiomethyl-sulphoxide-acetaminophen-glucuronide [cytosol] | several | - | 765091.3.1444_58.peg | -
L-tyrosine reversible transport via proton symport | H+ [extracellular space] + L-tyrosine [extracellular space] <-> H+ [cytosol] + L-tyrosine [cytosol] | several | - | 765091.3.1031_17.peg or 765091.3.201_17.peg | -
uracil transport in via proton symport reversible | H+ [extracellular space] + uracil [extracellular space] <-> H+ [cytosol] + uracil [cytosol] | several | - | HMPREF9589_RS10895 or HMPREF9589_RS01825 | -
L-valine reversible transport via proton symport | H+ [extracellular space] + L-valine [extracellular space] <-> H+ [cytosol] + L-valine [cytosol] | several | - | HMPREF9589_RS10080 | -
L-Valine Transport in via Sodium Symport | Sodium [extracellular space] + L-valine [extracellular space] -> Sodium [cytosol] + L-valine [cytosol] | several | - | 765091.3.211_27.peg | -
Transport of estriol-16-glucuronide | 16-Glucuronide-estriol [extracellular space] -> 16-Glucuronide-estriol [cytosol] | several | - | 765091.3.1444_58.peg | -
Postulated Transport Reaction | Riboflavin [extracellular space] <-> Riboflavin [cytosol] | several | - | 765091.3.502.peg | -
Y+Lat2 Utilized Transport | L-arginine [extracellular space] + Ornithine [cytosol] <-> L-arginine [cytosol] + Ornithine [extracellular space] | several | - | 765091.3.1085.peg or 765091.3.2144.peg | -
Major Facilitator(MFS) TCDB:2.A.1.14.6 | Chloride [extracellular space] <-> Chloride [cytosol] | several | - | HMPREF9589_RS10670 or WP_002519742.1 or WP_002515888.1 or HMPREF9589_RS03915 | -
Major Facilitator (Mfs) Tcdb:2.A.18.8.1 | H+ [extracellular space] + L-serine [extracellular space] -> H+ [cytosol] + L-serine [cytosol] | several | - | - | -
Major Facilitator (Mfs) Tcdb:2.A.1.44.1 | L-serine [extracellular space] <-> L-serine [cytosol] | several | - | 765091.3.1694_12.peg | -
Copper transport via ABC system | ATP [cytosol] + Cu2+ [extracellular space] + H2O [cytosol] -> ADP [cytosol] + Cu2+ [cytosol] + H+ [cytosol] + phosphate [cytosol] | several | 3.6.3.4 | HMPREF9589_RS00635 or HMPREF9589_RS10730 | -
Copper export via ATPase | ATP [cytosol] + Cu2+ [cytosol] + H2O [cytosol] -> ADP [cytosol] + Cu2+ [extracellular space] + H+ [cytosol] + phosphate [cytosol] | several | 3.6.3, 3.6.3.4 | HMPREF9589_RS00635 or HMPREF9589_RS10730 | -
transport of D-Glucuronate Hesperetin 3-O-Glucuronide (Aglycone Of Hesperidin) | Hesperetin 3-O-Glucuronide (Aglycone Of Hesperidin) [extracellular space] -> Hesperetin 3-O-Glucuronide (Aglycone Of Hesperidin) [cytosol] | several | - | 765091.3.1444_58.peg | -
beta-glucuronidase reaction product export Hesperetin 3-O-Glucuronide (Aglycone Of Hesperidin) | Hesperetin 3-O-Glucuronide (Aglycone Of Hesperidin) [cytosol] -> Hesperetin 3-O-Glucuronide (Aglycone Of Hesperidin) [extracellular space] | several | - | - | -
transport of D-Glucuronate Hesperetin 7-O-Glucuronide (Aglycone Of Hesperidin) | Hesperetin 7-O-Glucuronide (Aglycone Of Hesperidin) [extracellular space] -> Hesperetin 7-O-Glucuronide (Aglycone Of Hesperidin) [cytosol] | several | - | 765091.3.1444_58.peg | -
beta-glucuronidase reaction product export Hesperetin 7-O-Glucuronide (Aglycone Of Hesperidin) | Hesperetin 7-O-Glucuronide (Aglycone Of Hesperidin) [cytosol] -> Hesperetin 7-O-Glucuronide (Aglycone Of Hesperidin) [extracellular space] | several | - | - | -
magnesium transport via ABC system | ATP [cytosol] + H2O [cytosol] + magnesium [extracellular space] -> ADP [cytosol] + H+ [cytosol] + magnesium [cytosol] + phosphate [cytosol] | several | 3.6.3.2 | - | -
magnesium transport in/out via permease (no H+) | magnesium [cytosol] <-> magnesium [extracellular space] | several | - | (WP_002515179.1 or WP_002525113.1) or HMPREF9589_RS00250 | -
D-ribose transport out via ABC system | ATP [cytosol] + H2O [cytosol] + D-ribose [cytosol] -> ADP [cytosol] + H+ [cytosol] + phosphate [cytosol] + D-ribose [extracellular space] | several | - | HMPREF9589_RS04215 and HMPREF9589_RS04200 and HMPREF9589_RS04220 and HMPREF9589_RS04210 | -
D-ribose transport via ABC system | ATP [cytosol] + H2O [cytosol] + D-ribose [extracellular space] -> ADP [cytosol] + H+ [cytosol] + phosphate [cytosol] + D-ribose [cytosol] | several | 3.6.3.17 | HMPREF9589_RS04200 and HMPREF9589_RS04215 and HMPREF9589_RS04210 and HMPREF9589_RS04220 | -
transport of D-Glucuronate N-(2-Methyl-3-Chloro-5-Hydroxyphenyl)-Anthranilic Acid | N-(2-Methyl-3-Chloro-5-Hydroxyphenyl)-Anthranilic Acid [extracellular space] -> N-(2-Methyl-3-Chloro-5-Hydroxyphenyl)-Anthranilic Acid [cytosol] | several | - | 765091.3.1444_58.peg | -
beta-glucuronidase reaction product export N-(2-Methyl-3-Chloro-5-Hydroxyphenyl)-Anthranilic Acid | N-(2-Methyl-3-Chloro-5-Hydroxyphenyl)-Anthranilic Acid [cytosol] -> N-(2-Methyl-3-Chloro-5-Hydroxyphenyl)-Anthranilic Acid [extracellular space] | several | - | - | -